SRR9220016.asm1 (Gibbons-Lab/2021_microbiome_course_data): ATP-driven transport
Organism: an organism or community that the file does not name
13 reactions and 17 genes.
The model file names no subsystems; reactions are grouped by the subsystem or pathway that their identifiers have in BiGG, VMH, KEGG or MetaCyc, so a group may be only a fragment of its pathway.

1. L-arginine transport via ABC system, EC 3.6.3.21
   L-Arginine [extracellular space] + ATP [cytosol] + H2O [cytosol] => ADP [cytosol] + L-Arginine [cytosol] + H+ [cytosol] + Phosphate [cytosol]
   Genes: k141_40_57 or k141_40_58 or k141_65_66 or k141_79_83 or (k141_79_82 and k141_79_83) or (k141_40_57 and k141_79_81 and k141_79_83)

2. L-asparagine transport via ABC system
   L-Asparagine [extracellular space] + ATP [cytosol] + H2O [cytosol] => ADP [cytosol] + L-Asparagine [cytosol] + H+ [cytosol] + Phosphate [cytosol]
   Genes: k141_40_57 or k141_40_58 or k141_65_66 or k141_79_83

3. Glycine transport via ABC system
   ATP [cytosol] + Glycine [extracellular space] + H2O [cytosol] => ADP [cytosol] + Glycine [cytosol] + H+ [cytosol] + Phosphate [cytosol]
   Genes: k141_40_57 or k141_40_58 or k141_65_66 or k141_79_83

4. L-lysine transport via ABC system, EC 3.6.3.21
   ATP [cytosol] + H2O [cytosol] + L-Lysine [extracellular space] => ADP [cytosol] + H+ [cytosol] + L-Lysine [cytosol] + Phosphate [cytosol]
   Genes: k141_40_57 or k141_40_58 or k141_65_66 or k141_79_83

5. NAabc
   ATP [cytosol] + H2O [cytosol] + Sodium [extracellular space] => ADP [cytosol] + H+ [cytosol] + Sodium [cytosol] + Phosphate [cytosol]
   Genes: k141_73_250

6. NO3abc
   ATP [cytosol] + H2O [cytosol] + Nitrate [extracellular space] => ADP [cytosol] + H+ [cytosol] + Nitrate [cytosol] + Phosphate [cytosol]
   Genes: k141_110_127 or k141_65_66

7. PHEabc
   ATP [cytosol] + H2O [cytosol] + L-Phenylalanine [extracellular space] => ADP [cytosol] + H+ [cytosol] + L-Phenylalanine [cytosol] + Phosphate [cytosol]
   Genes: k141_40_57 or k141_40_58 or k141_65_66 or k141_79_83

8. PPATabc
   ATP [cytosol] + H2O [cytosol] + Phosphonate [extracellular space] => ADP [cytosol] + H+ [cytosol] + Phosphate [cytosol] + Phosphonate [cytosol]
   Genes: k141_113_106 or k141_113_107

9. Raffinose transport via ABC system (import)
   ATP [cytosol] + H2O [cytosol] + Raffinose [extracellular space] => ADP [cytosol] + H+ [cytosol] + Phosphate [cytosol] + Raffinose [cytosol]
   Genes: k141_113_171 and k141_113_172 and k141_113_173

10. L-serine transport via ABC system
   ATP [cytosol] + H2O [cytosol] + L-Serine [extracellular space] => ADP [cytosol] + H+ [cytosol] + Phosphate [cytosol] + L-Serine [cytosol]
   Genes: k141_40_57 or k141_40_58 or k141_65_66 or k141_79_83

11. L-threonine transport via ABC system
   ATP [cytosol] + H2O [cytosol] + L-Threonine [extracellular space] => ADP [cytosol] + H+ [cytosol] + Phosphate [cytosol] + L-Threonine [cytosol]
   Genes: k141_40_57 or k141_40_58 or k141_65_66 or k141_79_83 or (k141_35_79 and k141_35_80 and k141_35_81 and k141_35_82)

12. TRPabc
   ATP [cytosol] + H2O [cytosol] + L-Tryptophan [extracellular space] => ADP [cytosol] + H+ [cytosol] + Phosphate [cytosol] + L-Tryptophan [cytosol]
   Genes: k141_40_57 or k141_40_58 or k141_65_66 or k141_79_83

13. TYRabc
   ATP [cytosol] + H2O [cytosol] + L-Tyrosine [extracellular space] => ADP [cytosol] + H+ [cytosol] + Phosphate [cytosol] + L-Tyrosine [cytosol]
   Genes: k141_40_57 or k141_40_58 or k141_65_66 or k141_79_83

Genes: k141_40_57, k141_40_58, k141_65_66, k141_79_83, k141_79_82, k141_79_81, k141_73_250, k141_110_127, k141_113_106, k141_113_107, k141_113_171, k141_113_172, k141_113_173, k141_35_79, k141_35_80, k141_35_81, k141_35_82